Glutamate metabolism in Acinetobacter baumannii ZWS1122
Subsystem of AGORA2 Acinetobacter baumannii ZWS1122, a genome-scale metabolic model of Acinetobacter baumannii ZWS1122, version 2.01. It holds 10 reactions and 13 genes.

1. glutamate racemase (GLUR), EC 5.1.1.3
   D-Glutamate <-> L-glutamate  (cytosol)
   Genes: 1223564.3.3534.peg or 1223564.3.514.peg
   MetaNetX MNXR31606

2. L-Alanine Transaminase (ALATA_L), EC 2.6.1.2
   2-Oxoglutarate + L-alanine <-> L-glutamate + Pyruvate  (cytosol)
   Genes: 1223564.3.1720.peg or 1223564.3.2727.peg
   Rhea 19456; KEGG R00258; MetaNetX MNXR95698

3. Glutamine Synthetase (GLNS), EC 6.3.1.2
   ATP + L-glutamate + Ammonium -> ADP + L-glutamine + H+ + phosphate  (cytosol)
   Genes: 1223564.3.2390_18.peg
   Rhea 16172; KEGG R00253; MetaNetX MNXR100024

4. glutaminase (GLUN), EC 1.4.1.13, 1.4.7.1, 3.5.1.2, 3.5.1.38, 4.3.3.6, 6.3.4.2, 6.3.5.2, 6.3.5.4, 6.3.5.5
   L-glutamine + H2O -> L-glutamate + Ammonium  (cytosol)
   Genes: 1223564.3.1146.peg
   Rhea 15892; KEGG R00256; MetaNetX MNXR100030

5. glutamate dehydrogenase (NADP) (GLUDy), EC 1.4.1.4
   L-glutamate + H2O + NADP+ <-> 2-Oxoglutarate + H+ + NADPH + Ammonium  (cytosol)
   Genes: 1223564.3.1214_8.peg
   MetaNetX MNXR82980

6. 4-aminobutyrate transaminase (ABTA), EC 2.6.1.19
   4-Aminobutanoate + 2-Oxoglutarate -> L-glutamate + Succinic semialdehyde  (cytosol)
   Genes: B825_RS36185

7. L-Glutamate:NADP+ oxidoreductase (transaminating) (GLUOX), EC 1.4.1.13
   2 L-glutamate + NADP+ <-> 2-Oxoglutarate + L-glutamine + H+ + NADPH  (cytosol)
   Genes: B825_RS35715 and B825_RS35710
   MetaNetX MNXR31609

8. glutamate synthase (NADH2) (GLUSx), EC 1.4.1.13
   2-Oxoglutarate + L-glutamine + H+ + NADH -> 2 L-glutamate + NAD+  (cytosol)
   Genes: 1223564.3.3319_2.peg or 1223564.3.3320_1.peg
   MetaNetX MNXR31608

9. 1-pyrroline-5-carboxylate dehydrogenase (P5CD), EC 1.5.1.12
   1-Pyrroline-5-carboxylate + 2 H2O + NAD+ -> L-glutamate + H+ + NADH  (cytosol)
   Genes: B825_RS28130
   MetaNetX MNXR69619

10. 1-pyrroline-5-carboxylate dehydrogenase (PUTA3), EC 1.5.1.12
   L-Glutamate 5-semialdehyde + H2O + NAD+ -> L-glutamate + 2 H+ + NADH  (cytosol)
   Genes: B825_RS28130
   MetaNetX MNXR32297